Pathway: Novobiocin biosynthesis - Oceanimonas sp. AH20CE76
KEGG pathway ocj00401
Organism: Oceanimonas sp. AH20CE76 (Prokaryotes > Bacteria > other Gammaproteobacteria > Oceanimonas)
The steps and any description are KEGG's general ones. This genome's genes are matched to them by orthology.
Only part of this genome's gene assignments is listed here.
Class: Metabolism > Biosynthesis of other secondary metabolites

Reactions
  L-Tyrosine <=> 3-(4-Hydroxyphenyl)pyruvate. L-Tyrosine + 2-Oxoglutarate <=> 3-(4-Hydroxyphenyl)pyruvate + L-Glutamate (R00734, EC 2.6.1.9). Catalysed by histidinol-phosphate aminotransferase: hisC (N2M06_06690), hisC (N2M06_08065).
  Prephenate => 3-(4-Hydroxyphenyl)pyruvate. Prephenate + NAD+ <=> 3-(4-Hydroxyphenyl)pyruvate + CO2 + NADH + H+ (R01728, EC 1.3.1.12). Catalysed by chorismate mutase / prephenate dehydrogenase: tyrA (N2M06_05205).
